One subsystem of E. coli iJR904 (bioasp/meneco-pp), a genome-scale metabolic model of an organism or community that the file does not name: 7 reactions.
The model file names no subsystems; reactions are grouped by the subsystem or pathway that their identifiers have in BiGG, VMH, KEGG or MetaCyc, so a group may be only a fragment of its pathway.

reaction | equation | compartment | EC | gene rule | PMID
Aminoacetone:oxygen oxidoreductase(deaminating)(flavin-containing) | Aminoacetone + H2O + O2 -> Hydrogen peroxide + Methylglyoxal + Ammonium | cytosol | 1.4.3.21, 1.4.3.4, 1.4.3.6 | - | -
Aldose reductase (methylglyoxal) | H+ + Methylglyoxal + NADPH -> Acetol cytosol + NADP+ | cytosol | 1.1.1, 1.1.1.- | - | -
Glyoxalase III | H2O + Methylglyoxal -> H+ + lac-D | cytosol | 4.2.1.130 | - | -
D-Lactaldehyde:NAD+ 1-oxidoreductase | H+ + Methylglyoxal + NADH -> lald-D + NAD+ | cytosol | 1.1.1.78, 1.1.1.79 | - | -
Lacaldehyde reductase (R-propane-1,2-diol forming) | H+ + lald-D + NADH <-> NAD+ + (R)-Propane-1,2-diol | cytosol | 1.1.1.77 | - | -
Lactoylglutathione lyase | Reduced glutathione + Methylglyoxal -> (R)-S-Lactoylglutathione | cytosol | 4.4.1.5 | - | -
Methylglyoxal synthase | Dihydroxyacetone phosphate -> Methylglyoxal + Phosphate | cytosol | 4.2.3.3 | - | -

Subsystem: Methylglyoxal Metabolism